Achromobacter xylosoxidans GCF_001707485.1 (cristalzucsd/Achromobacter_xylosoxidans): Glycolysis / Gluconeogenesis
Organism: Achromobacter xylosoxidans
19 reactions and 25 genes.
The model file names no subsystems; reactions are grouped by the subsystem or pathway that their identifiers have in BiGG, VMH, KEGG or MetaCyc, so a group may be only a fragment of its pathway.

1. Glucose-1-phosphate adenylyltransferase, EC 2.7.7.27
   H+ + ATP + D-Glucose 1-phosphate => ADPglucose + Diphosphate  (cytoplasm)
   Rhea 12122, 12121; KEGG R00948; MetaNetX MNXR100243

2. Glycogen synthase (ADPGlc), EC 2.4.1.21
   ADPglucose => H+ + ADP + Glycogen  (cytoplasm)
   Genes: G_WP_059270463__46__1 [WP_059270463.1]
   MetaNetX MNXR100223

3. 1,4-alpha-glucan branching enzyme (glycogen -> bglycogen), EC 2.4.1.18
   Glycogen => Branching glycogen  (cytoplasm)
   Genes: G_WP_068952743__46__1 [WP_068952743.1]
   MetaNetX MNXR100155

4. Glycogen debranching enzyme (bglycogen -> glycogen), EC 2.4.1.18
   Branching glycogen => Glycogen  (cytoplasm)
   Genes: G_WP_068952743__46__1 [WP_068952743.1]
   MetaNetX MNXR100155

5. Glucose-1-phosphatase, EC 3.1.3.10
   D-Glucose 1-phosphate + H2O => Phosphate + D-Glucose  (cytoplasm)
   Rhea 19933, 19936; KEGG R00304; MetaNetX MNXR99844

6. Enolase, EC 4.2.1.11
   D-Glycerate 2-phosphate <=> Phosphoenolpyruvate + H2O  (cytoplasm)
   Genes: eno [WP_006389345.1] or G_WP_068950976__46__1 [WP_068950976.1]
   Rhea 10166, 10165; KEGG R00658; MetaNetX MNXR97932

7. Pyruvate kinase, EC 2.7.1.40
   Phosphoenolpyruvate + H+ + ADP => ATP + Pyruvate  (cytoplasm)
   Genes: G_WP_049071484__46__1 [WP_049071484.1]
   Rhea 18160, 18159; KEGG R00200; MetaNetX MNXR103371

8. Phosphoenolpyruvate synthase, EC 2.7.9.2
   ATP + H2O + Pyruvate => Phosphoenolpyruvate + 2 H+ + Phosphate + AMP  (cytoplasm)
   Genes: G_WP_054416190__46__1 [WP_054416190.1] or G_WP_059269779__46__1 [WP_059269779.1] or G_WP_068951306__46__1 [WP_068951306.1]
   Rhea 11364, 11367; KEGG R00199; MetaNetX MNXR103140

9. Pyruvate dehydrogenase, EC 1.8.1.4, 1.2.1.51, 1.2.4.1, 2.3.1.12
   Nicotinamide adenine dinucleotide + Pyruvate + Coenzyme A => Acetyl-CoA + Nicotinamide adenine dinucleotide - reduced + CO2  (cytoplasm)
   Genes: (G_WP_059269564__46__1 [WP_059269564.1] or G_WP_068952193__46__1 [WP_068952193.1] or G_WP_068952193__46__1 [WP_068952193.1] or G_WP_059270053__46__1 [WP_059270053.1] or G_WP_059270053__46__1 [WP_059270053.1]) and G_WP_068951971__46__1 [WP_068951971.1] and G_WP_068951969__46__1 [WP_068951969.1] and G_WP_068952228__46__1 [WP_068952228.1]
   Rhea 28043, 28045; KEGG R00209; MetaNetX MNXR102425

10. Fructose-bisphosphate aldolase, EC 4.1.2.13
   D-Fructose 1,6-bisphosphate <=> Dihydroxyacetone phosphate + Glyceraldehyde 3-phosphate  (cytoplasm)
   Genes: G_WP_049075489__46__1 [WP_049075489.1]
   Rhea 14729, 14732; KEGG R01068; MetaNetX MNXR99459

11. Triose-phosphate isomerase, EC 5.3.1.1
   Dihydroxyacetone phosphate <=> Glyceraldehyde 3-phosphate  (cytoplasm)
   Genes: G_WP_026382285__46__1 [WP_026382285.1]
   Rhea 18587, 18588; KEGG R01015; MetaNetX MNXR104918

12. Glyceraldehyde-3-phosphate dehydrogenase, EC 1.2.1.12, 1.2.1.59
   Nicotinamide adenine dinucleotide + Glyceraldehyde 3-phosphate + Phosphate <=> 3-Phospho-D-glyceroyl phosphate + H+ + Nicotinamide adenine dinucleotide - reduced  (cytoplasm)
   Genes: G_WP_049075573__46__1 [WP_049075573.1]
   Rhea 10303, 10300; KEGG R01061; MetaNetX MNXR100040

13. Phosphoglycerate kinase, EC 2.7.2.3
   3-Phospho-D-glycerate + ATP <=> 3-Phospho-D-glyceroyl phosphate + ADP  (cytoplasm)
   Genes: G_WP_049075572__46__1 [WP_049075572.1]
   Rhea 14801, 14804; KEGG R01512; MetaNetX MNXR102538

14. Fructose 6-phosphate aldolase, EC 4.1.2
   D-Fructose 6-phosphate <=> Glyceraldehyde 3-phosphate + Dihydroxyacetone  (cytoplasm)
   Genes: G_WP_068951310__46__1 [WP_068951310.1]
   Rhea 28002, 28003; MetaNetX MNXR99075

15. Glucose-6-phosphate isomerase, EC 5.3.1.9
   D-Glucose 6-phosphate <=> D-Fructose 6-phosphate  (cytoplasm)
   Genes: G_WP_171905024__46__1 [WP_171905024.1] or G_WP_049072980__46__1 [WP_049072980.1] or G_WP_171904970__46__1 [WP_171904970.1] or G_WP_171905024__46__1 [WP_171905024.1]
   MetaNetX MNXR102535

16. Glucose-1-phosphatase, EC 3.1.3.10
   H2O + D-Glucose 1-phosphate => D-Glucose + Phosphate  (periplasm)
   Rhea 19933, 19936; KEGG R00304; MetaNetX MNXR99844

17. Phosphoglycerate mutase, EC 5.4.2.1, 5.4.2.11, 5.4.2.12
   D-Glycerate 2-phosphate <=> 3-Phospho-D-glycerate  (cytoplasm)
   Genes: G_WP_049076754__46__1 [WP_049076754.1]
   Rhea 15902, 15903; KEGG R01518; MetaNetX MNXR102547

18. Glucose-6-phosphate phosphatase, EC 3.1.3.9, 3.1.3.58
   H2O + D-Glucose 6-phosphate => Phosphate + D-Glucose  (cytoplasm)
   Genes: G_WP_054416583__46__1 [WP_054416583.1]
   Rhea 16691, 16689; KEGG R00303; MetaNetX MNXR99912

19. Fructose-bisphosphatase, EC 3.1.3.11
   D-Fructose 1,6-bisphosphate + H2O => Phosphate + D-Fructose 6-phosphate  (cytoplasm)
   Genes: G_WP_054417627__46__1 [WP_054417627.1]
   Rhea 11067, 11065; MetaNetX MNXR99465

Genes: G_WP_049071484__46__1, eno, G_WP_068950976__46__1, G_WP_049075489__46__1, G_WP_054416190__46__1, G_WP_059269779__46__1, G_WP_068951306__46__1, G_WP_171905024__46__1, G_WP_049072980__46__1, G_WP_171904970__46__1, G_WP_049075572__46__1, G_WP_049075573__46__1, G_WP_049076754__46__1, G_WP_026382285__46__1, G_WP_054416583__46__1, G_WP_054417627__46__1, G_WP_059269564__46__1, G_WP_068952193__46__1, G_WP_059270053__46__1, G_WP_068951971__46__1, G_WP_068951969__46__1, G_WP_068952228__46__1, G_WP_059270463__46__1, G_WP_068951310__46__1, G_WP_068952743__46__1